Pathway: C5-Branched dibasic acid metabolism - Streptomyces sp. S6
KEGG pathway stry00660
Organism: Streptomyces sp. S6 (Prokaryotes > Bacteria > Actinomycetota > Streptomyces)
The steps and any description are KEGG's general ones. This genome's genes are matched to them by orthology.
Class: Metabolism > Carbohydrate metabolism

Reactions:
  (R)-2-Methylmalate <=> 2-Methylmaleate. (R)-2-Methylmalate <=> 2-Methylmaleate + H2O (R03896, EC 4.2.1.35). Catalysed by 3-isopropylmalate/(R)-2-methylmalate dehydratase small subunit: leuD (EQG64_26275).
  2-Methylmaleate <=> D-erythro-3-Methylmalate. 2-Methylmaleate + H2O <=> D-erythro-3-Methylmalate (R03898, EC 4.2.1.35). Catalysed by 3-isopropylmalate/(R)-2-methylmalate dehydratase small subunit: leuD.
  Pyruvate => (S)-2-Acetolactate. (S)-2-Acetolactate + CO2 <=> 2 Pyruvate (R00226, EC 2.2.1.6). Catalysed by acetolactate synthase I/II/III large subunit: EQG64_25880; acetolactate synthase I/III small subunit: ilvN (EQG64_25885).
  L-threo-3-Methylaspartate <=> L-Glutamate (R00262, EC 5.4.99.1). Catalysed by methylaspartate mutase sigma subunit: EQG64_20625.
  Itaconate <=> Itaconyl-CoA. ATP + Itaconate + CoA <=> ADP + Orthophosphate + Itaconyl-CoA (R02404, EC 6.2.1.5). Catalysed by succinyl-CoA synthetase alpha subunit: sucD (EQG64_22140).
  Itaconyl-CoA <=> Itaconate. Succinyl-CoA + Itaconate <=> Succinate + Itaconyl-CoA (R02407, EC 2.8.3.-). Catalysed by itaconate CoA-transferase: EQG64_05220.
  (S)-2-Methylmalate <=> (3S)-Citramalyl-CoA. Succinyl-CoA + (S)-2-Methylmalate <=> Succinate + (3S)-Citramalyl-CoA (R03154, EC 2.8.3.22). Catalysed by itaconate CoA-transferase: EQG64_05220.
